Vitamin B6 metabolism in an organism or community that the file does not name
Subsystem of bin31.mdl (vicru93/Community-scale-metabolic-modelling-in-AD), a genome-scale metabolic model of an organism or community that the file does not name. It holds 6 reactions and 10 genes.
The model file names no subsystems; reactions are grouped by the subsystem or pathway that their identifiers have in BiGG, VMH, KEGG or MetaCyc, so a group may be only a fragment of its pathway.

1. pyridoxine 5'-phosphate synthase, EC 2.6.99.2
   1-deoxy-D-xylulose5-phosphate + 3-Amino-2-oxopropyl phosphate -> 2 H2O + Phosphate + H+ + Pyridoxine phosphate  (cytosol)
   Genes: bin31_SPAdes_re-assembly_contigs.fa_assembly.RAST.CDS.1972 and bin31_SPAdes_re-assembly_contigs.fa_assembly.RAST.CDS.1972_mRNA
   Rhea 15266, 15268; KEGG R05838; MetaNetX MNXR109875

2. NAD-dependent threonine 4-phosphate dehydrogenase, EC 1.1.1.262
   NAD + 4-(Phosphonooxy)-threonine <-> NADH + H+ + 2-Amino-3-oxo-4-phosphonooxybutyrate  (cytosol)
   Genes: bin31_SPAdes_re-assembly_contigs.fa_assembly.RAST.CDS.1304_mRNA and bin31_SPAdes_re-assembly_contigs.fa_assembly.RAST.CDS.1304
   Rhea 14456; KEGG R05681; MetaNetX MNXR109761

3. 4-phospho-D-erythronate:NAD+ 2-oxidoreductase, EC 1.1.1.290
   NAD + 4-Phosphoerythronate <-> NADH + H+ + 2-Oxo-3-hydroxy-4-phosphobutanoate  (cytosol)
   Genes: bin31_SPAdes_re-assembly_contigs.fa_assembly.RAST.CDS.877 and bin31_SPAdes_re-assembly_contigs.fa_assembly.RAST.CDS.877_mRNA
   Rhea 18832, 18830; KEGG R04210; MetaNetX MNXR102495

4. O-Phospho-4-hydroxy-L-threonine:2-oxoglutarate aminotransferase, EC 2.6.1.52
   2-Oxoglutarate + 4-(Phosphonooxy)-threonine <-> L-Glutamate + 2-Oxo-3-hydroxy-4-phosphobutanoate  (cytosol)
   Genes: bin31_SPAdes_re-assembly_contigs.fa_assembly.RAST.CDS.1016 and bin31_SPAdes_re-assembly_contigs.fa_assembly.RAST.CDS.1016_mRNA
   Rhea 16576; KEGG R05085; MetaNetX MNXR102169

5. O-Phospho-4-hydroxy-L-threonine phospho-lyase (adding water), EC 4.2.3.1
   H2O + 4-(Phosphonooxy)-threonine -> Phosphate + 4-Hydroxy-L-threonine  (cytosol)
   Genes: bin31_SPAdes_re-assembly_contigs.fa_assembly.RAST.CDS.807 and bin31_SPAdes_re-assembly_contigs.fa_assembly.RAST.CDS.807_mRNA
   Rhea 30662; KEGG R05086; MetaNetX MNXR95024

6. Pyridoxal 5-phosphate synthase
   L-Glutamine + Glyceraldehyde3-phosphate + D-Ribulose5-phosphate -> 3 H2O + Phosphate + Pyridoxal phosphate + L-Glutamate + H+  (cytosol)
   KEGG R07456; MetaNetX MNXR103369